Lactobacillus plantarum strain TMW 1.1623 (Tjmoutinho/Lactobacillus): Fatty acid biosynthesis
Organism: Lactiplantibacillus plantarum
18 reactions and 5 genes.
The model file names no subsystems; reactions are grouped by the subsystem or pathway that their identifiers have in BiGG, VMH, KEGG or MetaCyc, so a group may be only a fragment of its pathway.

1. Dodecanoyl-[acyl-carrier protein]:malonyl-CoA C-acyltransferase(decarboxylating, oxoacyl- and enoyl-reducing), EC 1.3.1.9, 2.3.1.86
   NADH + 2 H+ + (2E)-Dodecenoyl-[acp] => NAD + Dodecanoyl-ACP  (cytosol)
   Genes: 1590_._472_._peg_._1398

2. dodecanoyl-[acyl-carrier-protein]:malonyl-[acyl-carrier-protein] C-acyltransferase (decarboxylating), EC 2.3.1.179, 2.3.1.180, 2.3.1.41
   Dodecanoyl-ACP + Malonyl-acyl-carrierprotein- => CO2 + 3-oxotetradecanoyl-acp + ACP  (cytosol)
   Genes: (1590_._472_._peg_._1388 or 1590_._472_._peg_._491) and 1590_._472_._peg_._1392

3. [Acyl-carrier-protein] acetyltransferase
   CoA + H+ + hexadecanoyl-acp <=> Palmitoyl-CoA + ACP  (cytosol)
   Genes: 1590_._472_._peg_._1390

4. Malonyl-CoA:[acyl-carrier-protein] S-malonyltransferase, EC 2.3.1.39, 2.3.1.85, 2.3.1.86
   H+ + Malonyl-CoA + ACP <=> CoA + Malonyl-acyl-carrierprotein-  (cytosol)
   Genes: 1590_._472_._peg_._1390

5. butyryl-[acyl-carrier protein]:malonyl-[acyl-carrier-protein] C-acyltransferase (decarboxylating), EC 2.3.1.179, 2.3.1.180, 2.3.1.41
   Butyryl-ACP + Malonyl-acyl-carrierprotein- => CO2 + 3-Oxohexanoyl-[acp] + ACP  (cytosol)
   Genes: (1590_._472_._peg_._1388 or 1590_._472_._peg_._491) and 1590_._472_._peg_._1392

6. acetyl-CoA:[acyl-carrier-protein] S-acetyltransferase, EC 2.3.1.179, 2.3.1.180, 2.3.1.38
   Acetyl-CoA + ACP <=> CoA + Acetyl-ACP  (cytosol)
   Genes: (1590_._472_._peg_._1388 or 1590_._472_._peg_._491) and 1590_._472_._peg_._1392

7. Acyl-[acyl-carrier-protein]:malonyl-[acyl-carrier-protein] C-acyltransferase (decarboxylating), EC 2.3.1.179, 2.3.1.180, 2.3.1.41
   Malonyl-acyl-carrierprotein- + Acetyl-ACP => CO2 + Acetoacetyl-ACP + ACP  (cytosol)
   Genes: (1590_._472_._peg_._1388 or 1590_._472_._peg_._491) and 1590_._472_._peg_._1392

8. hexanoyl-[acyl-carrier protein]:malonyl-[acyl-carrier-protein] C-acyltransferase (decarboxylating), EC 2.3.1.179, 2.3.1.180, 2.3.1.41
   H+ + Hexanoyl-ACP + Malonyl-acyl-carrierprotein- => CO2 + 3-oxooctanoyl-acp + ACP  (cytosol)
   Genes: (1590_._472_._peg_._1388 or 1590_._472_._peg_._491) and 1590_._472_._peg_._1392

9. Decanoyl-[acyl-carrier protein]:malonyl-[acyl-carrier-protein] C-acyltransferase (decarboxylating), EC 2.3.1.179, 2.3.1.180, 2.3.1.41
   Decanoyl-ACP + Malonyl-acyl-carrierprotein- => CO2 + 3-oxododecanoyl-acp + ACP  (cytosol)
   Genes: (1590_._472_._peg_._1388 or 1590_._472_._peg_._491) and 1590_._472_._peg_._1392

10. Tetradecanoyl-[acyl-carrier protein]:malonyl-[acyl-carrier-protein] C-acyltransferase (decarboxylating), EC 2.3.1.179, 2.3.1.180, 2.3.1.41
   Myristoyl-ACP + Malonyl-acyl-carrierprotein- => CO2 + 3-oxohexadecanoyl-acp + ACP  (cytosol)
   Genes: (1590_._472_._peg_._1388 or 1590_._472_._peg_._491) and 1590_._472_._peg_._1392

11. Octanoyl-[acyl-carrier protein]:malonyl-[acyl-carrier-protein] C-acyltransferase (decarboxylating), EC 2.3.1.179, 2.3.1.180, 2.3.1.41
   Octanoyl-ACP + Malonyl-acyl-carrierprotein- => CO2 + 3-oxodecanoyl-acp + ACP  (cytosol)
   Genes: (1590_._472_._peg_._1388 or 1590_._472_._peg_._491) and 1590_._472_._peg_._1392

12. Decanoyl-[acyl-carrier protein]:malonyl-CoA C-acyltransferase(decarboxylating, oxoacyl- and enoyl-reducing), EC 1.3.1.9, 2.3.1.86
   NADH + 2 H+ + (2E)-Decenoyl-[acp] => NAD + Decanoyl-ACP  (cytosol)
   Genes: 1590_._472_._peg_._1398

13. Butyryl-[acyl-carrier protein]:malonyl-CoA C-acyltransferase(decarboxylating, oxoacyl- and enoyl-reducing), EC 1.3.1.9, 2.3.1.86
   NADH + 2 H+ + But-2-enoyl-[acyl-carrier protein] => NAD + Butyryl-ACP  (cytosol)
   Genes: 1590_._472_._peg_._1398

14. rxn07579, EC 1.3.1.-, 1.3.1.9
   NADH + H+ + (2E)-Octadecenoyl-[acp] <=> NAD + Stearoyl-[acyl-carrier protein]  (cytosol)
   Genes: 1590_._472_._peg_._1398

15. Octanoyl-[acyl-carrier protein]:malonyl-CoA C-acyltransferase(decarboxylating, oxoacyl- and enoyl-reducing), EC 1.3.1.9, 2.3.1.86
   NADH + H+ + (2E)-Octenoyl-[acp] => NAD + Octanoyl-ACP  (cytosol)
   Genes: 1590_._472_._peg_._1398

16. Hexadecanoyl-[acyl-carrier protein]:malonyl-CoA C-acyltransferase(decarboxylating, oxoacyl- and enoyl-reducing), EC 1.3.1.9, 2.3.1.86
   NADH + H+ + (2E)-Hexadecenoyl-[acp] => NAD + hexadecanoyl-acp  (cytosol)
   Genes: 1590_._472_._peg_._1398

17. Tetradecanoyl-[acyl-carrier protein]:malonyl-CoA C-acyltransferase(decarboxylating, oxoacyl- and enoyl-reducing), EC 1.3.1.9, 2.3.1.86
   NADH + 2 H+ + (2E)-Tetradecenoyl-[acp] => NAD + Myristoyl-ACP  (cytosol)
   Genes: 1590_._472_._peg_._1398

18. Hexanoyl-[acyl-carrier protein]:malonyl-CoA C-acyltransferase(decarboxylating, oxoacyl- and enoyl-reducing), EC 1.3.1.9, 2.3.1.86
   NADH + H+ + (2E)-Hexenoyl-[acp] => NAD + Hexanoyl-ACP  (cytosol)
   Genes: 1590_._472_._peg_._1398